One subsystem of Generated by homology with MetaCyc database (JunGeng/Microbiota-D3), a genome-scale metabolic model of Amedibacillus dolichus DSM 3991: 8 reactions and 8 genes.

1. glutamate racemase, EC 5.1.1.3
   L-glutamate <=> D-glutamate  (system)
   Genes: murI

2. UDP-N-acetylmuramoylalanine--D-glutamate ligase;UDP-N-acetylmuramoyl-L-alaninemdashD-glutamate ligase, EC 6.3.2.9
   ATP + UDP-N-acetyl-alpha-D-muramoyl-L-alanine + D-glutamate => ADP + H+ + phosphate + UDP-N-acetyl-alpha-D-muramoyl-L-alanyl-D-glutamate  (system)
   Genes: murD

3. UDP-N-acetylmuramoyl-L-alanyl-D-glutamate--L-lysine ligase;UDP-N-acetylmuramoyl-L-alanyl-D-glutamate--lysine ligase, EC 6.3.2.7
   ATP + L-lysine + UDP-N-acetyl-alpha-D-muramoyl-L-alanyl-D-glutamate => ADP + UDP-N-acetyl-alpha-D-muramoyl-L-alanyl-gamma-D-glutamyl-L-lysine + H+ + phosphate  (system)
   Genes: EUBDOL_RS04940

4. UDP-N-acetylmuramoyl-tripeptide--D-alanyl-D-alanine ligase, EC 6.3.2.10
   ATP + UDP-N-acetyl-alpha-D-muramoyl-L-alanyl-gamma-D-glutamyl-L-lysine + D-alanyl-D-alanine => ADP + UDP-N-acetyl-alpha-D-muramoyl-L-alanyl-gamma-D-glutamyl-L-lysyl-D-alanyl-D-alanine + H+ + phosphate  (system)
   Genes: EUBDOL_RS08530

5. D-alanine-D-alanine ligase;D-alaninemdashD-alanine ligase;D-alanine--D-alanine ligase;D-alanine:D-alanine ligase, EC 6.3.2.4
   ATP + 2 D-alanine => ADP + D-alanyl-D-alanine + H+ + phosphate  (system)
   Genes: EUBDOL_RS00365

6. UDP-N-acetylglucosamine 1-carboxyvinyltransferase;UDP-N-acetylglucosamine enolpyruvyl transferase, EC 2.5.1.7
   phosphoenolpyruvate + UDP-N-acetyl-alpha-D-glucosamine => phosphate + UDP-N-acetyl-alpha-D-glucosamine-enolpyruvate  (system)
   Genes: EUBDOL_RS03075

7. UDP-N-acetylenolpyruvylglucosamine reductase;UDP-N-acetylenolpyruvoylglucosamine reductase, EC 1.3.1.98
   NADPH + H+ + UDP-N-acetyl-alpha-D-glucosamine-enolpyruvate => NADP+ + UDP-N-acetyl-alpha-D-muramate  (system)
   Genes: murB

8. UDP-N-acetylmuramatemdashL-alanine ligase;UDP-N-acetylmuramate--L-alanine ligase;UDP-N-acetylmuramoyl--L-alanine ligase, EC 6.3.2.8
   ATP + L-alanine + UDP-N-acetyl-alpha-D-muramate => ADP + UDP-N-acetyl-alpha-D-muramoyl-L-alanine + H+ + phosphate  (system)
   Genes: murC

Subsystem: UDP-N-acetylmuramoyl-pentapeptide biosynthesis II (lysine-containing)